2-Oxocarboxylic acid metabolism - Rhodopirellula baltica
KEGG pathway rba01210
Organism: Rhodopirellula baltica (Prokaryotes > Bacteria > Planctomycetota > Rhodopirellula)
Derived from the reference map by orthology, which does not show that the pathway is active here.
Class: Pathway map

2-Oxocarboxylic acids, also called 2-oxo acids and alpha-keto acids, are the most elementary set of metabolites that includes pyruvate (2-oxopropanoate), 2-oxobutanoate, oxaloacetate (2-oxosuccinate) and 2-oxoglutarate. This diagram illustrates the architecture of chain extension and modification reaction modules for 2-oxocarboxylic acids. The chain extension module RM001 is a tricarboxylic pathway where acetyl-CoA derived carbon is used to extend the chain length by one. The chain modification modules RM002 (including RM032) and RM033, together with a reductive amination step (RC00006 or RC00036), generate basic and branched-chain amino acids, respectively. The modification module RM030 is used in the biosynthesis of glucosinolates, a class of plant secondary metabolites, for conversion to oxime followed by addition of thio-glucose moiety. Furthermore, the chain extension from 2-oxoadipate to 2-oxosuberate is followed by coenzyme B biosynthesis in methonogenic archaea.

## Valine/isoleucine biosynthesis, pyruvate => valine / 2-oxobutanoate => isoleucine (module M00019, complete in this genome)
Step 1: Pyruvate => (S)-2-Acetolactate. (S)-2-Acetolactate + CO2 <=> 2 Pyruvate (R00226, EC 2.2.1.6). Catalysed by acetolactate synthase I/II/III large subunit: RB12905; acetolactate synthase I/III small subunit: ilvN (RB9871).
Step 2: (S)-2-Acetolactate <=> 3-Hydroxy-3-methyl-2-oxobutanoic acid (R05071, EC 1.1.1.86). Catalysed by ketol-acid reductoisomerase: ilvC (RB9869).
Step 3: 3-Hydroxy-3-methyl-2-oxobutanoic acid => (R)-2,3-Dihydroxy-3-methylbutanoate. (R)-2,3-Dihydroxy-3-methylbutanoate + NADP+ <=> 3-Hydroxy-3-methyl-2-oxobutanoic acid + NADPH + H+ (R04440, EC 1.1.1.86). Catalysed by ketol-acid reductoisomerase: ilvC.
* Alternative to steps 2-3: (S)-2-Acetolactate => (R)-2,3-Dihydroxy-3-methylbutanoate. (R)-2,3-Dihydroxy-3-methylbutanoate + NADP+ <=> (S)-2-Acetolactate + NADPH + H+ (R04439, EC 1.1.1.86). Catalysed by ketol-acid reductoisomerase: ilvC.
Step 4: (R)-2,3-Dihydroxy-3-methylbutanoate => 3-Methyl-2-oxobutanoic acid. (R)-2,3-Dihydroxy-3-methylbutanoate <=> 3-Methyl-2-oxobutanoic acid + H2O (R04441, EC 4.2.1.9). Catalysed by dihydroxy-acid dehydratase: ilvD (RB12087).
Step 5: 3-Methyl-2-oxobutanoic acid <=> L-Valine. L-Valine + 2-Oxoglutarate <=> 3-Methyl-2-oxobutanoic acid + L-Glutamate (R01214, EC 2.6.1.42). Catalysed by branched-chain amino acid aminotransferase: ilvE (RB5738), ilvE (RB8126).
Step 6: New starting compound: 2-Oxobutanoate => (S)-2-Aceto-2-hydroxybutanoate. Pyruvate + 2-Oxobutanoate <=> (S)-2-Aceto-2-hydroxybutanoate + CO2 (R08648, EC 2.2.1.6). Catalysed by acetolactate synthase I/II/III large subunit: RB12905; acetolactate synthase I/III small subunit: ilvN.
Step 7: (S)-2-Aceto-2-hydroxybutanoate <=> (R)-3-Hydroxy-3-methyl-2-oxopentanoate (R05069, EC 1.1.1.86). Catalysed by ketol-acid reductoisomerase: ilvC.
Step 8: (R)-3-Hydroxy-3-methyl-2-oxopentanoate => (R)-2,3-Dihydroxy-3-methylpentanoate. (R)-2,3-Dihydroxy-3-methylpentanoate + NADP+ <=> (R)-3-Hydroxy-3-methyl-2-oxopentanoate + NADPH + H+ (R05068, EC 1.1.1.86). Catalysed by ketol-acid reductoisomerase: ilvC.
Step 9: (R)-2,3-Dihydroxy-3-methylpentanoate => (S)-3-Methyl-2-oxopentanoic acid. (R)-2,3-Dihydroxy-3-methylpentanoate <=> (S)-3-Methyl-2-oxopentanoic acid + H2O (R05070, EC 4.2.1.9). Catalysed by dihydroxy-acid dehydratase: ilvD.
Step 10: (S)-3-Methyl-2-oxopentanoic acid <=> L-Isoleucine. L-Isoleucine + 2-Oxoglutarate <=> (S)-3-Methyl-2-oxopentanoic acid + L-Glutamate (R02199, EC 2.6.1.42). Catalysed by branched-chain amino acid aminotransferase: ilvE.

## Citrate cycle, first carbon oxidation, oxaloacetate => 2-oxoglutarate (module M00010, complete in this genome)
Step 1: Oxaloacetate + Acetyl-CoA => Citrate. Citrate + CoA <=> Acetyl-CoA + H2O + Oxaloacetate (R00351, EC 2.3.3.1). Catalysed by citrate synthase: gltA (RB6683).
Step 2: Citrate => Isocitrate. Citrate <=> cis-Aconitate + H2O (R01325, EC 4.2.1.3). Catalysed by aconitate hydratase: citB (RB2114). Then: Isocitrate <=> cis-Aconitate + H2O (R01900, EC 4.2.1.3). Catalysed by aconitate hydratase: citB. Alternatively: Citrate <=> Isocitrate (R01324, EC 4.2.1.3). Catalysed by aconitate hydratase: citB.
Step 3: Isocitrate => 2-Oxoglutarate. Isocitrate + NADP+ <=> Oxalosuccinate + NADPH + H+ (R01899, EC 1.1.1.42). Catalysed by isocitrate dehydrogenase: icd (RB1593). Then: Oxalosuccinate <=> 2-Oxoglutarate + CO2 (R00268, EC 1.1.1.42). Catalysed by isocitrate dehydrogenase: icd. Alternatively: Isocitrate + NADP+ <=> 2-Oxoglutarate + CO2 + NADPH + H+ (R00267, EC 1.1.1.42). Catalysed by isocitrate dehydrogenase: icd.

## Ornithine biosynthesis, glutamate => ornithine (module M00028, complete in this genome)
Step 1: L-Glutamate => N-Acetyl-L-glutamate. Acetyl-CoA + L-Glutamate <=> CoA + N-Acetyl-L-glutamate (R00259, EC 2.3.1.1). Catalysed by amino-acid N-acetyltransferase: argA (RB8540); glutamate N-acetyltransferase / amino-acid N-acetyltransferase: argJ (RB3255).
Step 2: N-Acetyl-L-glutamate => N-Acetyl-L-glutamate 5-phosphate. ATP + N-Acetyl-L-glutamate <=> ADP + N-Acetyl-L-glutamate 5-phosphate (R02649, EC 2.7.2.8). Catalysed by acetylglutamate kinase: argB (RB5983).
Step 3: N-Acetyl-L-glutamate 5-phosphate => N-Acetyl-L-glutamate 5-semialdehyde. N-Acetyl-L-glutamate 5-semialdehyde + Orthophosphate + NADP+ <=> N-Acetyl-L-glutamate 5-phosphate + NADPH + H+ (R03443, EC 1.2.1.38). Catalysed by N-acetyl-gamma-glutamyl-phosphate reductase: argC (RB2552).
Step 4: N-Acetyl-L-glutamate 5-semialdehyde => N-Acetylornithine. N-Acetylornithine + 2-Oxoglutarate <=> N-Acetyl-L-glutamate 5-semialdehyde + L-Glutamate (R02283, EC 2.6.1.11). Catalysed by acetylornithine/N-succinyldiaminopimelate aminotransferase: RB5984.
Step 5: N-Acetylornithine => L-Ornithine. N-Acetylornithine + H2O <=> Acetate + L-Ornithine (R00669, EC 3.5.1.16). Catalysed by acetylornithine deacetylase: argE (RB9116). Alternatively: N-Acetylornithine + L-Glutamate <=> L-Ornithine + N-Acetyl-L-glutamate (R02282, EC 2.3.1.35). Catalysed by glutamate N-acetyltransferase / amino-acid N-acetyltransferase: argJ.

## Leucine biosynthesis, 2-oxoisovalerate => 2-oxoisocaproate (module M00432, complete in this genome)
Step 1: 3-Methyl-2-oxobutanoic acid + Acetyl-CoA => alpha-Isopropylmalate. alpha-Isopropylmalate + CoA <=> Acetyl-CoA + 3-Methyl-2-oxobutanoic acid + H2O (R01213, EC 2.3.3.13). Catalysed by 2-isopropylmalate synthase: leuA (RB12756), leuA (RB1317).
Step 2: alpha-Isopropylmalate => (2R,3S)-3-Isopropylmalate. alpha-Isopropylmalate <=> 2-Isopropylmaleate + H2O (R03968, EC 4.2.1.33). Catalysed by 3-isopropylmalate/(R)-2-methylmalate dehydratase large subunit: leuA (RB12656); 3-isopropylmalate/(R)-2-methylmalate dehydratase small subunit: leuD (RB12658). Then: (2R,3S)-3-Isopropylmalate <=> 2-Isopropylmaleate + H2O (R04001, EC 4.2.1.33). Catalysed by 3-isopropylmalate/(R)-2-methylmalate dehydratase large subunit: leuA; 3-isopropylmalate/(R)-2-methylmalate dehydratase small subunit: leuD.
Step 3: (2R,3S)-3-Isopropylmalate => 4-Methyl-2-oxopentanoate. (2R,3S)-3-Isopropylmalate + NAD+ <=> (2S)-2-Isopropyl-3-oxosuccinate + NADH + H+ (R04426, EC 1.1.1.85). Catalysed by 3-isopropylmalate dehydrogenase: leuB (RB12597), leuB (RB3767). Then: 4-Methyl-2-oxopentanoate + CO2 <=> (2S)-2-Isopropyl-3-oxosuccinate (R01652). Non-enzymatic.

## Ectoine biosynthesis, aspartate => ectoine (module M00033, partly present)
Step 1: L-Aspartate => 4-Phospho-L-aspartate. ATP + L-Aspartate <=> ADP + 4-Phospho-L-aspartate (R00480, EC 2.7.2.4). Catalysed by aspartate kinase: ask (RB8926).
Step 2: 4-Phospho-L-aspartate => L-Aspartate 4-semialdehyde. L-Aspartate 4-semialdehyde + Orthophosphate + NADP+ <=> 4-Phospho-L-aspartate + NADPH + H+ (R02291, EC 1.2.1.11). Catalysed by aspartate-semialdehyde dehydrogenase: asd (RB9795).
Step 3: L-Aspartate 4-semialdehyde => L-2,4-Diaminobutanoate. L-Glutamate + L-Aspartate 4-semialdehyde <=> 2-Oxoglutarate + L-2,4-Diaminobutanoate (R06977, EC 2.6.1.76). Catalysed by diaminobutyrate-2-oxoglutarate transaminase: ectB (RB7275).
Step 4: L-2,4-Diaminobutanoate => N(gamma)-Acetyldiaminobutyrate. Reaction R06978. No gene is listed for this step.
Step 5: N(gamma)-Acetyldiaminobutyrate => Ectoine. Reaction R06979. No gene is listed for this step.

## Isoleucine biosynthesis, pyruvate => 2-oxobutanoate (module M00535, partly present)
Step 1: Pyruvate => (R)-2-Methylmalate. Reaction R07399. No gene is listed for this step.
Step 2: (R)-2-Methylmalate => 2-Methylmaleate. (R)-2-Methylmalate <=> 2-Methylmaleate + H2O (R03896, EC 4.2.1.35). Catalysed by 3-isopropylmalate/(R)-2-methylmalate dehydratase large subunit: leuA; 3-isopropylmalate/(R)-2-methylmalate dehydratase small subunit: leuD.
Step 3: 2-Methylmaleate => D-erythro-3-Methylmalate. 2-Methylmaleate + H2O <=> D-erythro-3-Methylmalate (R03898, EC 4.2.1.35). Catalysed by 3-isopropylmalate/(R)-2-methylmalate dehydratase large subunit: leuA; 3-isopropylmalate/(R)-2-methylmalate dehydratase small subunit: leuD.
Step 4: D-erythro-3-Methylmalate => 2-Oxobutanoate. 2-Oxobutanoate + CO2 + NADH + H+ <=> D-erythro-3-Methylmalate + NAD+ (R00994, EC 1.1.1.85). Catalysed by 3-isopropylmalate dehydrogenase: leuB.

## Further reactions
* Links 2-Oxoglutarate + L-Phenylalanine and L-Glutamate + Phenylpyruvate. L-Phenylalanine + 2-Oxoglutarate <=> Phenylpyruvate + L-Glutamate (R00694, EC 2.6.1.1). Catalysed by aspartate aminotransferase: aspC (RB12864).
* Links 2-Oxoglutarate + L-Tyrosine and L-Glutamate + 3-(4-Hydroxyphenyl)pyruvate. L-Tyrosine + 2-Oxoglutarate <=> 3-(4-Hydroxyphenyl)pyruvate + L-Glutamate (R00734, EC 2.6.1.1). Catalysed by aspartate aminotransferase: aspC.
* 2-Oxoglutarate => Succinyl-CoA. 2 Reduced ferredoxin + Succinyl-CoA + CO2 + 2 H+ <=> 2 Oxidized ferredoxin + 2-Oxoglutarate + CoA (R01197, EC 1.2.7.11, 1.2.7.3). Catalysed by 2-oxoglutarate/2-oxoacid ferredoxin oxidoreductase subunit alpha: korA (RB6935); 2-oxoglutarate/2-oxoacid ferredoxin oxidoreductase subunit beta: korB (RB6933).
* 2-Oxoglutarate => Succinyl-CoA. 2-Oxoglutarate + CoA + NAD+ <=> Succinyl-CoA + CO2 + NADH + H+ (R08549, EC 1.2.1.105). Catalysed by 2-oxoglutarate dehydrogenase E1 component: kdgA (RB9078); dihydrolipoyl dehydrogenase: lpd (RB1231), dldH (RB2718); 2-oxoglutarate dehydrogenase E2 component (dihydrolipoamide succinyltransferase): sucB (RB9215).
* 2-Oxoadipate => Glutaryl-CoA. 2-Oxoadipate + CoA + NAD+ <=> Glutaryl-CoA + CO2 + NADH + H+ (R01933, EC 1.2.1.-). Catalysed by dihydrolipoyl dehydrogenase: lpd, dldH; 2-oxoglutarate dehydrogenase E2 component (dihydrolipoamide succinyltransferase): sucB.
* Pyruvate => Acetyl-CoA. Pyruvate + CoA + NAD+ <=> Acetyl-CoA + CO2 + NADH + H+ (R00209, EC 1.2.1.104). Catalysed by pyruvate dehydrogenase E1 component: RB3424; dihydrolipoyl dehydrogenase: lpd, dldH; pyruvate dehydrogenase E2 component (dihydrolipoyllysine-residue acetyltransferase): aceF (RB3423).
* Pyruvate => Acetyl-CoA. 2 Reduced ferredoxin + Acetyl-CoA + CO2 + 2 H+ <=> 2 Oxidized ferredoxin + Pyruvate + CoA (R01196, EC 1.2.7.11). Catalysed by 2-oxoglutarate/2-oxoacid ferredoxin oxidoreductase subunit alpha: korA; 2-oxoglutarate/2-oxoacid ferredoxin oxidoreductase subunit beta: korB.
* 3-Methyl-2-oxobutanoic acid => 2-Methylpropanoyl-CoA. 3-Methyl-2-oxobutanoic acid + CoA + NAD+ <=> 2-Methylpropanoyl-CoA + CO2 + NADH + H+ (R01210, EC 1.2.1.25). Catalysed by dihydrolipoyl dehydrogenase: lpd, dldH.
* 2-Oxobutanoate <=> (S)-2-Aminobutanoate. (S)-2-Aminobutanoate + 2-Oxoglutarate <=> 2-Oxobutanoate + L-Glutamate (R10991, EC 2.6.1.42). Catalysed by branched-chain amino acid aminotransferase: ilvE.
* (S)-3-Methyl-2-oxopentanoic acid => (S)-2-Methylbutanoyl-CoA. (S)-3-Methyl-2-oxopentanoic acid + CoA + NAD+ <=> (S)-2-Methylbutanoyl-CoA + CO2 + NADH + H+ (R03171, EC 1.2.1.25). Catalysed by dihydrolipoyl dehydrogenase: lpd, dldH.
* Oxaloacetate <=> L-Aspartate. L-Aspartate + 2-Oxoglutarate <=> Oxaloacetate + L-Glutamate (R00355, EC 2.6.1.1). Catalysed by aspartate aminotransferase: aspC.
* alpha-Isopropylmalate => (2R,3S)-3-Isopropylmalate. (2R,3S)-3-Isopropylmalate <=> alpha-Isopropylmalate (R10170, EC 4.2.1.33). Catalysed by 3-isopropylmalate/(R)-2-methylmalate dehydratase large subunit: leuA; 3-isopropylmalate/(R)-2-methylmalate dehydratase small subunit: leuD.
* (2R,3S)-3-Isopropylmalate => 4-Methyl-2-oxopentanoate. (2R,3S)-3-Isopropylmalate + NAD+ <=> 4-Methyl-2-oxopentanoate + CO2 + NADH + H+ (R10052, EC 1.1.1.85). Catalysed by 3-isopropylmalate dehydrogenase: leuB.
* 4-Methyl-2-oxopentanoate <=> L-Leucine. L-Leucine + 2-Oxoglutarate <=> 4-Methyl-2-oxopentanoate + L-Glutamate (R01090, EC 2.6.1.42). Catalysed by branched-chain amino acid aminotransferase: ilvE.
* 4-Methyl-2-oxopentanoate => 3-Methylbutanoyl-CoA. 4-Methyl-2-oxopentanoate + CoA + NAD+ <=> 3-Methylbutanoyl-CoA + CO2 + NADH + H+ (R01651, EC 1.2.1.25). Catalysed by dihydrolipoyl dehydrogenase: lpd, dldH.
* 2-(2'-Methylthio)ethylmalic acid <=> 3-(2'-Methylthio)ethylmalic acid (R08620, EC 4.2.1.170). Catalysed by 3-isopropylmalate/(R)-2-methylmalate dehydratase large subunit: leuA.
* Links 2-Oxo-5-methylthiopentanoic acid and Homomethionine. 2-Oxo-5-methylthiopentanoic acid + L-Amino acid <=> Homomethionine + 2-Oxo acid (R08622, EC 2.6.1.-). Catalysed by branched-chain amino acid aminotransferase: ilvE.
* 2-(3'-Methylthio)propylmalic acid <=> 3-(3'-Methylthio)propylmalic acid (R08624, EC 4.2.1.170). Catalysed by 3-isopropylmalate/(R)-2-methylmalate dehydratase large subunit: leuA.
* Links 2-Oxo-6-methylthiohexanoic acid and Dihomomethionine. 2-Oxo-6-methylthiohexanoic acid + L-Amino acid <=> Dihomomethionine + 2-Oxo acid (R08626, EC 2.6.1.-). Catalysed by branched-chain amino acid aminotransferase: ilvE.
* 2-(4'-Methylthio)butylmalic acid <=> 3-(4'-Methylthio)butylmalic acid (R08628, EC 4.2.1.170). Catalysed by 3-isopropylmalate/(R)-2-methylmalate dehydratase large subunit: leuA.
* 2-(5'-Methylthio)pentylmalic acid <=> 3-(5'-Methylthio)pentylmalic acid (R08634, EC 4.2.1.170). Catalysed by 3-isopropylmalate/(R)-2-methylmalate dehydratase large subunit: leuA.
* 2-(6'-Methylthio)hexylmalic acid <=> 3-(6'-Methylthio)hexylmalic acid (R08641, EC 4.2.1.170). Catalysed by 3-isopropylmalate/(R)-2-methylmalate dehydratase large subunit: leuA.
* 2-(7'-Methylthio)heptylmalic acid <=> 3-(7'-Methylthio)heptylmalic acid (R08645, EC 4.2.1.170). Catalysed by 3-isopropylmalate/(R)-2-methylmalate dehydratase large subunit: leuA.

## Modules complete in this genome
* Valine/isoleucine biosynthesis, pyruvate => valine / 2-oxobutanoate => isoleucine (M00019)
* Ornithine biosynthesis, glutamate => ornithine (M00028)
* Citrate cycle, first carbon oxidation, oxaloacetate => 2-oxoglutarate (M00010)
* Citrate cycle, second carbon oxidation, 2-oxoglutarate => oxaloacetate (M00011)
* Leucine biosynthesis, 2-oxoisovalerate => 2-oxoisocaproate (M00432)
* Pyruvate oxidation, pyruvate => acetyl-CoA (M00307)
